Pathway: Riboflavin metabolism - Francisella tularensis subsp. tularensis WY96-3418
KEGG pathway ftw00740
Organism: Francisella tularensis subsp. tularensis WY96-3418 (Prokaryotes > Bacteria > other Gammaproteobacteria > Francisella)
Derived from the reference map by orthology, which does not show that the pathway is active here.
Class: Metabolism > Metabolism of cofactors and vitamins

Riboflavin biosynthesis, plants and bacteria, GTP => riboflavin/FMN/FAD (module M00125, partly present):
1. GTP => 2,5-Diamino-6-(5-phospho-D-ribosylamino)pyrimidin-4(3H)-one. GTP + 4 H2O <=> Formate + 2,5-Diamino-6-(5-phospho-D-ribosylamino)pyrimidin-4(3H)-one + 2 Orthophosphate (R00425, EC 3.5.4.25). Catalysed by 3,4-dihydroxy 2-butanone 4-phosphate synthase / GTP cyclohydrolase II: ribAB (FTW_1944).
2. 2,5-Diamino-6-(5-phospho-D-ribosylamino)pyrimidin-4(3H)-one => 5-Amino-6-(5'-phosphoribosylamino)uracil. 2,5-Diamino-6-(5-phospho-D-ribosylamino)pyrimidin-4(3H)-one + H2O <=> 5-Amino-6-(5'-phosphoribosylamino)uracil + Ammonia (R03459, EC 3.5.4.26). Catalysed by diaminohydroxyphosphoribosylaminopyrimidine deaminase / 5-amino-6-(5-phosphoribosylamino)uracil reductase: ribD (FTW_1946).
3. 5-Amino-6-(5'-phosphoribosylamino)uracil => 5-Amino-6-(5'-phospho-D-ribitylamino)uracil. 5-Amino-6-(5'-phospho-D-ribitylamino)uracil + NADP+ <=> 5-Amino-6-(5'-phosphoribosylamino)uracil + NADPH + H+ (R03458, EC 1.1.1.193). Catalysed by diaminohydroxyphosphoribosylaminopyrimidine deaminase / 5-amino-6-(5-phosphoribosylamino)uracil reductase: ribD.
4. 5-Amino-6-(5'-phospho-D-ribitylamino)uracil => 5-Amino-6-(1-D-ribitylamino)uracil. Reaction R07280. No gene is listed for this step.
5. New starting compound: D-Ribulose 5-phosphate => L-3,4-Dihydroxybutan-2-one 4-phosphate. D-Ribulose 5-phosphate <=> L-3,4-Dihydroxybutan-2-one 4-phosphate + Formate (R07281, EC 4.1.99.12). Catalysed by 3,4-dihydroxy 2-butanone 4-phosphate synthase / GTP cyclohydrolase II: ribAB.
6. 5-Amino-6-(1-D-ribitylamino)uracil + L-3,4-Dihydroxybutan-2-one 4-phosphate => 6,7-Dimethyl-8-(D-ribityl)lumazine. 5-Amino-6-(1-D-ribitylamino)uracil + L-3,4-Dihydroxybutan-2-one 4-phosphate <=> 6,7-Dimethyl-8-(D-ribityl)lumazine + 2 H2O + Orthophosphate (R04457, EC 2.5.1.78). Catalysed by 6,7-dimethyl-8-ribityllumazine synthase: ribH (FTW_1943).
7. 6,7-Dimethyl-8-(D-ribityl)lumazine => Riboflavin. 2 6,7-Dimethyl-8-(D-ribityl)lumazine <=> Riboflavin + 5-Amino-6-(1-D-ribitylamino)uracil (R00066, EC 2.5.1.9). Catalysed by riboflavin synthase: ribE (FTW_1945).
8. Riboflavin => FMN. ATP + Riboflavin <=> ADP + FMN (R00549, EC 2.7.1.26). Catalysed by riboflavin kinase / FMN adenylyltransferase: ribF (FTW_1263).
9. FMN => FAD. ATP + FMN <=> Diphosphate + FAD (R00161, EC 2.7.7.2). Catalysed by riboflavin kinase / FMN adenylyltransferase: ribF.
